De Novo Triacylglycerol Biosynthesis TG(i-24:0/16:0/a-17:0) (SMP0104439, PW105479)

Organism: Mus musculus
Category: Metabolic
Propagated by homology from PW043514

Description:
A triglyceride (TG, triacylglycerol, TAG, or triacylglyceride) is an ester derived from glycerol and three fatty acids. Triglycerides are the main constituents of body fat in humans and other animals, as well as vegetable fat. They are also present in the blood to enable the bidirectional transference of adipose fat and blood glucose from the liver, and are a major component of human skin oils (Wikipedia). De novo biosynthesis of triglycerides is also known as the phosphatidic acid pathway, and it is mainly associated with the liver and adipose tissue. All membrane-localized enzymes are coloured dark green in the image. First, dihydroxyacetone phosphate (or glycerone phosphate) from glycolysis is used by the cytosolic enzyme glycerol-3-phosphate dehydrogenase [NAD(+)] to synthesize sn-glycerol 3-phosphate. Second, the mitochondrial outer membrane enzyme glycerol-3-phosphate acyltransferase esterifies an acyl-group to the sn-1 position of sn-glycerol 3-phosphate to form 1-acyl-sn-glycerol 3-phosphate (lysophosphatidic acid or LPA). The next three steps are localized to the endoplasmic reticulum membrane. The enzyme 1-acyl-sn-glycerol-3-phosphate acyltransferase converts LPA into phosphatidic acid (1,2-diacyl-sn-glycerol 3-phosphate) by esterifying an acyl-group to the sn-2 position of the glycerol backbone. Next, magnesium-dependent phosphatidate phosphatase catalyzes the conversion of phosphatidic acid into diacylglycerol. Last, the enzyme diacylglycerol O-acyltransferase synthesizes triacylglycerol from diacylglycerol and a fatty acyl-CoA.

Reactions:
1. NADH + Dihydroxyacetone phosphate + Hydrogen Ion => NAD + Glycerol 3-phosphate; catalyst: Glycerol-3-phosphate dehydrogenase [NAD(+)], cytoplasmic (Gpd1)
2. Isotetracosanoyl-CoA + Glycerol 3-phosphate => Coenzyme A + LPA(i-24:0/0:0); catalyst: Glycerol-3-phosphate acyltransferase 1, mitochondrial (Gpam)
3. Transport: LPA(i-24:0/0:0) [Mitochondrial Outer Membrane] => LPA(i-24:0/0:0) [Endoplasmic Reticulum Membrane]
4. Palmityl-CoA + LPA(i-24:0/0:0) => Coenzyme A + PA(i-24:0/16:0); catalyst: 1-acyl-sn-glycerol-3-phosphate acyltransferase beta (Agpat2)
5. PA(i-24:0/16:0) + Water => DG(i-24:0/16:0/0:0) + Phosphate; catalyst: Phosphatidate phosphatase LPIN1 (Lpin1)
6. Anteisoheptadecanoyl-CoA + DG(i-24:0/16:0/0:0) => Coenzyme A + TG(i-24:0/16:0/a-17:0); catalyst: Diacylglycerol O-acyltransferase 1 (Dgat1)

Linked pathways:
Glycolysis via Dihydroxyacetone phosphate

Proteins:
Diacylglycerol O-acyltransferase 1 (Dgat1, Q9Z2A7); Glycerol-3-phosphate acyltransferase 1, mitochondrial (Gpam, Q61586); Phosphatidate phosphatase LPIN1 (Lpin1, Q91ZP3); 1-acyl-sn-glycerol-3-phosphate acyltransferase beta (Agpat2, Q8K3K7); Glycerol-3-phosphate dehydrogenase [NAD(+)], cytoplasmic (Gpd1, P13707)

Metabolites:
Anteisoheptadecanoyl-CoA; Coenzyme A; DG(i-24:0/16:0/0:0); Dihydroxyacetone phosphate; Glycerol 3-phosphate; Hydrogen Ion; Isotetracosanoyl-CoA; LPA(i-24:0/0:0); NAD; NADH; PA(i-24:0/16:0); Palmityl-CoA; Phosphate; TG(i-24:0/16:0/a-17:0); Water

References:
PMID 8944226